Butanoate metabolism - Campylobacter jejuni subsp. jejuni 00-1597
KEGG pathway cjl00650
Organism: Campylobacter jejuni subsp. jejuni 00-1597 (Prokaryotes > Bacteria > Campylobacterota > Campylobacter)
The steps and any description are KEGG's general ones. This genome's genes are matched to them by orthology.
Class: Metabolism > Carbohydrate metabolism

## Reactions
Succinate <=> Fumarate. Quinone + Succinate <=> Hydroquinone + Fumarate (R02164, EC 1.3.5.1). Catalysed by succinate dehydrogenase flavoprotein subunit: PJ17_01990; succinate dehydrogenase iron-sulfur subunit: PJ17_02160; succinate dehydrogenase cytochrome b subunit: PJ17_02165; succinate dehydrogenase iron-sulfur subunit: frdB (PJ17_01995); succinate dehydrogenase subunit C: PJ17_01985.
Pyruvate => (S)-2-Acetolactate. (S)-2-Acetolactate + CO2 <=> 2 Pyruvate (R00226, EC 2.2.1.6). Catalysed by acetolactate synthase I/II/III large subunit: PJ17_02780; acetolactate synthase I/III small subunit: PJ17_02785.
Pyruvate => Acetyl-CoA. 2 Reduced ferredoxin + Acetyl-CoA + CO2 + 2 H+ <=> 2 Oxidized ferredoxin + Pyruvate + CoA (R01196, EC 1.2.7.1, 1.2.7.11). Catalysed by 2-oxoglutarate/2-oxoacid ferredoxin oxidoreductase subunit alpha: PJ17_02595; 2-oxoglutarate/2-oxoacid ferredoxin oxidoreductase subunit beta: PJ17_02600; pyruvate-ferredoxin/flavodoxin oxidoreductase: PJ17_07725.

## Compounds on the reference map, across all species
Pyruvate; Acetyl-CoA; L-Glutamate; 2-Oxoglutarate; Succinate; Succinyl-CoA; Fumarate; Methanol; Butanoyl-CoA; Acetoacetate; Acetone; Succinate semialdehyde; Butanoic acid; Acetoacetyl-CoA; 4-Aminobutanoate; (S)-3-Hydroxy-3-methylglutaryl-CoA; (R)-Malate; Diacetyl; (R)-Acetoin; Crotonoyl-CoA; 4-Hydroxybutanoic acid; (R)-3-Hydroxybutanoate; (S)-3-Hydroxybutanoyl-CoA; Maleic acid; Butanal; (S)-Acetoin; Propan-2-ol; Vinylacetyl-CoA; Glutaconyl-1-CoA; Butanoylphosphate; 2-Hydroxyglutarate; (R,R)-Butane-2,3-diol; (S,S)-Butane-2,3-diol; 2-Hydroxyglutaryl-CoA; (R)-3-Hydroxybutanoyl-CoA; (R)-3-((R)-3-Hydroxybutanoyloxy)butanoate; (S)-2-Acetolactate; 1-Butanol; Poly-beta-hydroxybutyrate; 3-Butynoate; 3-Butyn-1-al; 3-Butyn-1-ol; 4-Hydroxybutyryl-CoA; Methyl acetate; meso-2,3-Butanediol; Propane; Butane

## Related pathways
Glycolysis / Gluconeogenesis; Citrate cycle (TCA cycle); Alanine, aspartate and glutamate metabolism; Arginine and proline metabolism; Pyruvate metabolism; Vitamin B6 metabolism
